MetaCyc:inosine-5'-phosphate biosynthesis II in an organism or community that the file does not name
Subsystem of Model Exported from COBRA Toolbox (emilpaulitz/PCM), a genome-scale metabolic model of an organism or community that the file does not name. It holds 8 reactions and 5 genes.

1. PIMCAR carboxy-lyase, EC 4.1.1.21
   5-Aminoimidazole ribonucleotide + CO2, carbon dioxide + 0.209798 prot_G00409 → H+, proton + 5-amino-1-(5-phosphonato-D-ribosyl)imidazolium-4-carboxylate  (chloroplast)
   Genes: ATAre_1_2G35900

2. 1-(5-phospho-D-ribosyl)-5-amino-4-imidazolecarboxylate carboxy-lyase, EC 4.1.1.21
   H+, proton + 5-amino-1-(5-phosphonato-D-ribosyl)imidazolium-4-carboxylate + 0.209798 prot_G00409 → 5-Aminoimidazole ribonucleotide + CO2, carbon dioxide  (chloroplast)
   Genes: ATAre_1_2G35900

3. 1-(5-phospho-D-ribosyl)-5-amino-4-imidazolecarboxylate carboxy-lyase (reversible), EC 4.1.1.21
   5-Aminoimidazole ribonucleotide + CO2, carbon dioxide + 0.209798 prot_G00409 → H+, proton + 5-amino-1-(5-phosphonato-D-ribosyl)imidazolium-4-carboxylate  (chloroplast)
   Genes: ATAre_1_2G35900

4. SAICAR synthetase, EC 6.3.2.6
   Adenosine 5-triphosphate + Aspartate + 5-amino-1-(5-phosphonato-D-ribosyl)imidazolium-4-carboxylate + 0.138688 prot_G00854 → Adenosine 5-diphosphate + Orthophosphate + 2 H+, proton + (2S)-2-[5-amino-1-(5-O-phosphonato-beta-D-ribosyl)imidazole-4-carboxamido]succinate  (chloroplast)
   Genes: ATAre_1_3G30180

5. 1-(5'-phosphoribosyl)-5-amino-4-(N-succinocarboxamide)-imidazole AMP-lyase, EC 4.3.2.2
   (2S)-2-[5-amino-1-(5-O-phosphonato-beta-D-ribosyl)imidazole-4-carboxamido]succinate + 1.83415 prot_G00062 → 5-amino-1-(5-phospho-D-ribosyl)imidazole-4-carboxamide + Fumarate  (chloroplast)
   Genes: ATAre_1_1G41030

6. 1-(5'-phosphoribosyl)-5-amino-4-(N-succinocarboxamide)-imidazole AMP-lyase, EC 4.3.2.2
   (2S)-2-[5-amino-1-(5-O-phosphonato-beta-D-ribosyl)imidazole-4-carboxamido]succinate + 1.85504 prot_G00967 → 5-amino-1-(5-phospho-D-ribosyl)imidazole-4-carboxamide + Fumarate  (chloroplast)
   Genes: ATAre_1_4G25660

7. IMP 1,2-hydrolase (decyclizing), EC 3.5.4.10
   H2O, water + Inosine 5-Monophosphate + 1.74961 prot_G00644 → 5-Formamidoimidazole-4-carboxamide ribotide  (chloroplast)
   Genes: ATAre_1_2G33330

8. IMP 1,2-hydrolase (decyclizing) (reversible), EC 3.5.4.10
   5-Formamidoimidazole-4-carboxamide ribotide + 1.74961 prot_G00644 → H2O, water + Inosine 5-Monophosphate  (chloroplast)
   Genes: ATAre_1_2G33330

Genes: ATAre_1_2G35900, ATAre_1_2G33330, ATAre_1_1G41030, ATAre_1_4G25660, ATAre_1_3G30180